# Cationic antimicrobial peptide (CAMP) resistance - Escherichia coli APEC O78 (APEC)
KEGG pathway ecoa01503
Organism: Escherichia coli APEC O78 (APEC) (Prokaryotes > Bacteria > Enterobacteria > Escherichia)
Derived from the reference map by orthology, which does not show that the pathway is active here.
Class: Human Diseases > Drug resistance: antimicrobial

[Interactions and regulation (reference wiring, genes placed by orthology)]
C18G peptide activates APECO78_09605 [phoQ].
APECO78_09605 [phoQ] activates APECO78_09610 [phoP].
APECO78_09610 [phoP] induces expression of APECO78_06690 [pagP], APECO78_15085 [arnB], APECO78_15090 [arnC], APECO78_15095 [arnA], APECO78_15100 [arnD], APECO78_15105 [arnT], APECO78_15110 [arnE], APECO78_15115 [arnF] and APECO78_15120 [pmrD].
APECO78_15120 [pmrD] activates APECO78_01490 [basR].
APECO78_01490 [basR] induces expression of APECO78_15085 [arnB], APECO78_15090 [arnC], APECO78_15095 [arnA], APECO78_15100 [arnD], APECO78_15105 [arnT], APECO78_15110 [arnE], APECO78_15115 [arnF] and APECO78_01495 [eptA].
APECO78_01485 [basS] activates APECO78_01490 [basR].
APECO78_10345 [sapA] binds APECO78_10340 [sapB].
APECO78_10330 [sapD] binds APECO78_10340 [sapB].
APECO78_10325 [sapF] binds APECO78_10335 [sapC].
APECO78_04395 [cutF] activates cpxA.
cpxA activates APECO78_00320 [cpxR].
APECO78_00320 [cpxR] induces expression of APECO78_01775 [amiABC]/APECO78_15905 [amiABC]/APECO78_17690 [amiABC], APECO78_09525 [ldtA_B_C_E], APECO78_04245 [degP], APECO78_00025 [dsbA], APECO78_20610 [PPIA] and APECO78_11405 [marA].
APECO78_11405 [marA] induces expression of APECO78_05835 [acrA], APECO78_05830 [acrB] and APECO78_18995 [tolC].
APECO78_05835 [acrA] binds APECO78_05830 [acrB].
The complex of APECO78_05835 [acrA] + APECO78_05830 [acrB] binds APECO78_18995 [tolC].
APECO78_04335 [lpxA] activates KDO2-lipid A.

[Genes]
APECO78_09605: sensor protein PhoQ [K07637; EC 2.7.13.3]
APECO78_09610: DNA-binding transcriptional regulator PhoP [K07660]
APECO78_21540: phosphoethanolamine transferase [K12975; EC 2.7.8.42]
APECO78_06690: phospholipid:lipid A palmitoyltransferase [K12973; EC 2.3.1.251]
APECO78_15085: UDP-4-amino-4-deoxy-L-arabinose--oxoglutarate aminotransferase [K07806; EC 2.6.1.87]
APECO78_15090: undecaprenyl phosphate 4-deoxy-4-formamido-L-arabinose transferase [K10012; EC 2.4.2.53]
APECO78_15095: bifunctional UDP-glucuronic acid decarboxylase/UDP-4-amino-4-deoxy-L-arabinose formyltransferase [K10011; EC 2.1.2.13, 1.1.1.305]
APECO78_15100: hypothetical protein [K13014; EC 3.5.1.-]
APECO78_15105: 4-amino-4-deoxy-L-arabinose transferase [K07264; EC 2.4.2.43]
APECO78_15110: polymyxin resistance protein PmrL [K12962]
APECO78_15115: 4-amino-4-deoxy-L-arabinose-phosphoundecaprenol flippase subunit ArnF [K12963]
APECO78_15120: polymyxin resistance protein B [K19238]
APECO78_01485: sensor protein BasS/PmrB [K07643; EC 2.7.13.3]
APECO78_01490: two-component response regulator [K07771]
APECO78_01495: Putative sulfatase [K03760; EC 2.7.8.43]
APECO78_10345: antimicrobial peptide ABC transporter substrate-binding protein SapA [K19226]
APECO78_10340: antimicrobial peptide ABC transporter permease SapB [K19227]
APECO78_10335: antimicrobial peptide ABC transporter permease SapC [K19228]
APECO78_10330: antimicrobial peptide ABC transporter ATP-binding protein [K19229]
APECO78_10325: antimicrobial peptide ABC system ATP-binding protein SapF [K19230]
APECO78_04395: lipoprotein involved with copper homeostasis and adhesion [K06079]
cpxA (APECO78_00315): two-component sensor protein [K07640; EC 2.7.13.3]
APECO78_00320: DNA-binding transcriptional regulator CpxR [K07662]
APECO78_01775: N-acetylmuramoyl-l-alanine amidase II [K01448; EC 3.5.1.28]
APECO78_15905: N-acetylmuramoyl-l-alanine amidase I [K01448; EC 3.5.1.28]
APECO78_17690: Putative amidase [K01448; EC 3.5.1.28]
APECO78_09525: L,D-transpeptidase [K19236]
APECO78_04245: serine endoprotease [K04771; EC 3.4.21.107]
APECO78_00025: protein disulfide isomerase I [K03673; EC 1.8.4.15]
APECO78_20610: peptidyl-prolyl cis-trans isomerase A (rotamase A) [K03767; EC 5.2.1.8]
APECO78_11405: Multiple antibiotic resistance protein marA [K13632]
APECO78_05835: acriflavine resistance protein A [K03585]
APECO78_05830: multidrug efflux system protein AcrB [K18138]
APECO78_18995: outer membrane channel protein [K12340]
APECO78_04335: UDP-N-acetylglucosamine acyltransferase [K00677; EC 2.3.1.129]
